Psychrobacter_sp_A36_bc80_testmultiplegenomes (TheMEMOLab/SalmonMicrobialGenomeAtlas_SMGA): Exchange/demand reaction
Organism: an organism or community that the file does not name
82 reactions and 133 genes.

reaction | equation | compartment | EC | gene rule | PMID
DM_atp_c_: Demand for ATP, Cytosolic | ATP + H2O => ADP + H+ + phosphate | cytosol | - | - | -
dreplication: DNA replication | => DNA replication | cytosol | - | (Psychrobacter_sp._A36_bc80__testmultiplegenomes.RAST.CDS.2202 or Psychrobacter_sp._A36_bc80__testmultiplegenomes.RAST.CDS.2201) or ((Psychrobacter_sp._A36_bc80__testmultiplegenomes.RAST.CDS.1595 or Psychrobacter_sp._A36_bc80__testmultiplegenomes.RAST.CDS.1594 or Psychrobacter_sp._A36_bc80__testmultiplegenomes.RAST.CDS.3090) and Psychrobacter_sp._A36_bc80__testmultiplegenomes.RAST.CDS.2681 and Psychrobacter_sp._A36_bc80__testmultiplegenomes.RAST.CDS.690 and Psychrobacter_sp._A36_bc80__testmultiplegenomes.RAST.CDS.688 and (Psychrobacter_sp._A36_bc80__testmultiplegenomes.RAST.CDS.1684 or Psychrobacter_sp._A36_bc80__testmultiplegenomes.RAST.CDS.1685 or Psychrobacter_sp._A36_bc80__testmultiplegenomes.RAST.CDS.1686) and Psychrobacter_sp._A36_bc80__testmultiplegenomes.RAST.CDS.3673 and Psychrobacter_sp._A36_bc80__testmultiplegenomes.RAST.CDS.3147 and (Psychrobacter_sp._A36_bc80__testmultiplegenomes.RAST.CDS.1527 or Psychrobacter_sp._A36_bc80__testmultiplegenomes.RAST.CDS.1526) and (Psychrobacter_sp._A36_bc80__testmultiplegenomes.RAST.CDS.2432 or Psychrobacter_sp._A36_bc80__testmultiplegenomes.RAST.CDS.2434 or Psychrobacter_sp._A36_bc80__testmultiplegenomes.RAST.CDS.2431 or Psychrobacter_sp._A36_bc80__testmultiplegenomes.RAST.CDS.2433) and (Psychrobacter_sp._A36_bc80__testmultiplegenomes.RAST.CDS.1855 or Psychrobacter_sp._A36_bc80__testmultiplegenomes.RAST.CDS.1853 or Psychrobacter_sp._A36_bc80__testmultiplegenomes.RAST.CDS.1854) and Psychrobacter_sp._A36_bc80__testmultiplegenomes.RAST.CDS.3363 and Psychrobacter_sp._A36_bc80__testmultiplegenomes.RAST.CDS.3364 and Psychrobacter_sp._A36_bc80__testmultiplegenomes.RAST.CDS.87 and (Psychrobacter_sp._A36_bc80__testmultiplegenomes.RAST.CDS.692 or Psychrobacter_sp._A36_bc80__testmultiplegenomes.RAST.CDS.691)) or Psychrobacter_sp._A36_bc80__testmultiplegenomes.RAST.CDS.616 or Psychrobacter_sp._A36_bc80__testmultiplegenomes.RAST.CDS.2282 | -
pbiosynthesis: Protein biosynthesis | => Protein biosynthesis | cytosol | - | (Psychrobacter_sp._A36_bc80__testmultiplegenomes.RAST.CDS.3780 and Psychrobacter_sp._A36_bc80__testmultiplegenomes.RAST.CDS.1988 and Psychrobacter_sp._A36_bc80__testmultiplegenomes.RAST.CDS.576 and Psychrobacter_sp._A36_bc80__testmultiplegenomes.RAST.CDS.3774 and Psychrobacter_sp._A36_bc80__testmultiplegenomes.RAST.CDS.3775 and Psychrobacter_sp._A36_bc80__testmultiplegenomes.RAST.CDS.3790 and Psychrobacter_sp._A36_bc80__testmultiplegenomes.RAST.CDS.3783 and Psychrobacter_sp._A36_bc80__testmultiplegenomes.RAST.CDS.3192 and Psychrobacter_sp._A36_bc80__testmultiplegenomes.RAST.CDS.3781 and Psychrobacter_sp._A36_bc80__testmultiplegenomes.RAST.CDS.3801 and Psychrobacter_sp._A36_bc80__testmultiplegenomes.RAST.CDS.3760 and Psychrobacter_sp._A36_bc80__testmultiplegenomes.RAST.CDS.3357 and Psychrobacter_sp._A36_bc80__testmultiplegenomes.RAST.CDS.3789 and Psychrobacter_sp._A36_bc80__testmultiplegenomes.RAST.CDS.1548 and Psychrobacter_sp._A36_bc80__testmultiplegenomes.RAST.CDS.1109 and Psychrobacter_sp._A36_bc80__testmultiplegenomes.RAST.CDS.693 and Psychrobacter_sp._A36_bc80__testmultiplegenomes.RAST.CDS.1107 and Psychrobacter_sp._A36_bc80__testmultiplegenomes.RAST.CDS.2383 and Psychrobacter_sp._A36_bc80__testmultiplegenomes.RAST.CDS.935 and Psychrobacter_sp._A36_bc80__testmultiplegenomes.RAST.CDS.3766 and Psychrobacter_sp._A36_bc80__testmultiplegenomes.RAST.CDS.1019 and Psychrobacter_sp._A36_bc80__testmultiplegenomes.RAST.CDS.1245 and Psychrobacter_sp._A36_bc80__testmultiplegenomes.RAST.CDS.1272 and Psychrobacter_sp._A36_bc80__testmultiplegenomes.RAST.CDS.1547 and (Psychrobacter_sp._A36_bc80__testmultiplegenomes.RAST.CDS.707 or Psychrobacter_sp._A36_bc80__testmultiplegenomes.RAST.CDS.706) and Psychrobacter_sp._A36_bc80__testmultiplegenomes.RAST.CDS.3777 and Psychrobacter_sp._A36_bc80__testmultiplegenomes.RAST.CDS.3193 and Psychrobacter_sp._A36_bc80__testmultiplegenomes.RAST.CDS.3763 and Psychrobacter_sp._A36_bc80__testmultiplegenomes.RAST.CDS.3778 and Psychrobacter_sp._A36_bc80__testmultiplegenomes.RAST.CDS.3799 and (Psychrobacter_sp._A36_bc80__testmultiplegenomes.RAST.CDS.3279 or Psychrobacter_sp._A36_bc80__testmultiplegenomes.RAST.CDS.3280) and Psychrobacter_sp._A36_bc80__testmultiplegenomes.RAST.CDS.3756 and Psychrobacter_sp._A36_bc80__testmultiplegenomes.RAST.CDS.1755 and (Psychrobacter_sp._A36_bc80__testmultiplegenomes.RAST.CDS.8 or Psychrobacter_sp._A36_bc80__testmultiplegenomes.RAST.CDS.9) and Psychrobacter_sp._A36_bc80__testmultiplegenomes.RAST.CDS.3772 and Psychrobacter_sp._A36_bc80__testmultiplegenomes.RAST.CDS.3773 and Psychrobacter_sp._A36_bc80__testmultiplegenomes.RAST.CDS.2895 and Psychrobacter_sp._A36_bc80__testmultiplegenomes.RAST.CDS.3358 and (Psychrobacter_sp._A36_bc80__testmultiplegenomes.RAST.CDS.3671 or Psychrobacter_sp._A36_bc80__testmultiplegenomes.RAST.CDS.3669 or Psychrobacter_sp._A36_bc80__testmultiplegenomes.RAST.CDS.3670) and Psychrobacter_sp._A36_bc80__testmultiplegenomes.RAST.CDS.1279 and Psychrobacter_sp._A36_bc80__testmultiplegenomes.RAST.CDS.3768 and Psychrobacter_sp._A36_bc80__testmultiplegenomes.RAST.CDS.1197 and Psychrobacter_sp._A36_bc80__testmultiplegenomes.RAST.CDS.1280 and Psychrobacter_sp._A36_bc80__testmultiplegenomes.RAST.CDS.3786 and Psychrobacter_sp._A36_bc80__testmultiplegenomes.RAST.CDS.3771 and Psychrobacter_sp._A36_bc80__testmultiplegenomes.RAST.CDS.3362 and Psychrobacter_sp._A36_bc80__testmultiplegenomes.RAST.CDS.1108 and (Psychrobacter_sp._A36_bc80__testmultiplegenomes.RAST.CDS.1162 or Psychrobacter_sp._A36_bc80__testmultiplegenomes.RAST.CDS.1161) and (Psychrobacter_sp._A36_bc80__testmultiplegenomes.RAST.CDS.3788 or Psychrobacter_sp._A36_bc80__testmultiplegenomes.RAST.CDS.3787) and Psychrobacter_sp._A36_bc80__testmultiplegenomes.RAST.CDS.3194 and Psychrobacter_sp._A36_bc80__testmultiplegenomes.RAST.CDS.3367 and (Psychrobacter_sp._A36_bc80__testmultiplegenomes.RAST.CDS.3785 or Psychrobacter_sp._A36_bc80__testmultiplegenomes.RAST.CDS.3784) and Psychrobacter_sp._A36_bc80__testmultiplegenomes.RAST.CDS.3800 and Psychrobacter_sp._A36_bc80__testmultiplegenomes.RAST.CDS.270 and Psychrobacter_sp._A36_bc80__testmultiplegenomes.RAST.CDS.3770 and Psychrobacter_sp._A36_bc80__testmultiplegenomes.RAST.CDS.3368 and Psychrobacter_sp._A36_bc80__testmultiplegenomes.RAST.CDS.2684 and Psychrobacter_sp._A36_bc80__testmultiplegenomes.RAST.CDS.1271 and Psychrobacter_sp._A36_bc80__testmultiplegenomes.RAST.CDS.3782 and Psychrobacter_sp._A36_bc80__testmultiplegenomes.RAST.CDS.26 and (Psychrobacter_sp._A36_bc80__testmultiplegenomes.RAST.CDS.802 or Psychrobacter_sp._A36_bc80__testmultiplegenomes.RAST.CDS.803) and Psychrobacter_sp._A36_bc80__testmultiplegenomes.RAST.CDS.3769 and Psychrobacter_sp._A36_bc80__testmultiplegenomes.RAST.CDS.1807 and (Psychrobacter_sp._A36_bc80__testmultiplegenomes.RAST.CDS.1023 or Psychrobacter_sp._A36_bc80__testmultiplegenomes.RAST.CDS.1024) and Psychrobacter_sp._A36_bc80__testmultiplegenomes.RAST.CDS.3776 and (Psychrobacter_sp._A36_bc80__testmultiplegenomes.RAST.CDS.2026 or Psychrobacter_sp._A36_bc80__testmultiplegenomes.RAST.CDS.2028 or Psychrobacter_sp._A36_bc80__testmultiplegenomes.RAST.CDS.2027) and Psychrobacter_sp._A36_bc80__testmultiplegenomes.RAST.CDS.3765 and Psychrobacter_sp._A36_bc80__testmultiplegenomes.RAST.CDS.1450 and Psychrobacter_sp._A36_bc80__testmultiplegenomes.RAST.CDS.1451 and Psychrobacter_sp._A36_bc80__testmultiplegenomes.RAST.CDS.3779 and Psychrobacter_sp._A36_bc80__testmultiplegenomes.RAST.CDS.3764 and (Psychrobacter_sp._A36_bc80__testmultiplegenomes.RAST.CDS.1344 or Psychrobacter_sp._A36_bc80__testmultiplegenomes.RAST.CDS.1342 or Psychrobacter_sp._A36_bc80__testmultiplegenomes.RAST.CDS.1343 or Psychrobacter_sp._A36_bc80__testmultiplegenomes.RAST.CDS.1341 or Psychrobacter_sp._A36_bc80__testmultiplegenomes.RAST.CDS.1340)) or Psychrobacter_sp._A36_bc80__testmultiplegenomes.RAST.CDS.361 or Psychrobacter_sp._A36_bc80__testmultiplegenomes.RAST.CDS.347 or Psychrobacter_sp._A36_bc80__testmultiplegenomes.RAST.CDS.1278 or Psychrobacter_sp._A36_bc80__testmultiplegenomes.RAST.CDS.1281 | -
rtranscription: RNA transcription | => RNA transcription | cytosol | - | Psychrobacter_sp._A36_bc80__testmultiplegenomes.RAST.CDS.583 and (Psychrobacter_sp._A36_bc80__testmultiplegenomes.RAST.CDS.1284 or Psychrobacter_sp._A36_bc80__testmultiplegenomes.RAST.CDS.1285 or Psychrobacter_sp._A36_bc80__testmultiplegenomes.RAST.CDS.1283 or Psychrobacter_sp._A36_bc80__testmultiplegenomes.RAST.CDS.1282) and (Psychrobacter_sp._A36_bc80__testmultiplegenomes.RAST.CDS.1567 or Psychrobacter_sp._A36_bc80__testmultiplegenomes.RAST.CDS.1568) and Psychrobacter_sp._A36_bc80__testmultiplegenomes.RAST.CDS.2281 and Psychrobacter_sp._A36_bc80__testmultiplegenomes.RAST.CDS.694 and Psychrobacter_sp._A36_bc80__testmultiplegenomes.RAST.CDS.51 and (Psychrobacter_sp._A36_bc80__testmultiplegenomes.RAST.CDS.3761 or Psychrobacter_sp._A36_bc80__testmultiplegenomes.RAST.CDS.3762) and (Psychrobacter_sp._A36_bc80__testmultiplegenomes.RAST.CDS.1283 or Psychrobacter_sp._A36_bc80__testmultiplegenomes.RAST.CDS.1282 or Psychrobacter_sp._A36_bc80__testmultiplegenomes.RAST.CDS.1284 or Psychrobacter_sp._A36_bc80__testmultiplegenomes.RAST.CDS.1285) | -
Boundary reactions, cytosol, leaves the system: 5-deoxyribose; KDO(2)-lipid IV(A) with laurate.
Boundary reactions, extracellular space, both ways: 1,2-Diacyl-sn-glycerol (dioctadecanoyl, n-C18:0); 2-Hydroxyphenylacetate; Acetate; Acetoacetate; Acetaldehyde; Adenosylcobalamin; 2-Oxoglutarate; L-asparagine; L-aspartate; (R)-3-hydroxybutyrate; Biotin; Butyrate; calcium(2+); Cob(I)alamin; Cob(II)alamin; Cadmium; Choline; Chloride; Carbon dioxide; Co2+; Cu2+; laurate; Ethanol; Fe3+; glycolaldehyde; L-glutamate; glycine betaine; proton; Water; Hg2+; L-histidine; L-isoleucine; potassium; D-lactate; L-lactate; L-lysine; L-malate; D-Methionine; L-methionine; L-methionine-R-sulfoxide; L-Methionine Sulfoxide; magnesium; Mn2+; Nitrous oxide; Sodium; Ammonium; nickel; NMN; Nitric oxide; O2; Ornithine; oxalate(2-); Lead; L-phenylalanine; Protoheme; hydrogenphosphate; (R)-Pantothenate; Diphosphate; L-proline; Putrescine; Pyridoxal; Riboflavin; Siroheme; sulfate; Spermidine; Succinate; Thiamin; Thymine; L-tryptophan; thiosulfate(2-); tetradecanoate (n-C14:0); uracil; L-valine; Xanthine; Zinc.
Boundary reactions, cytosol, both ways: Produced biomass.

Genes: Psychrobacter_sp._A36_bc80__testmultiplegenomes.RAST.CDS.2202, Psychrobacter_sp._A36_bc80__testmultiplegenomes.RAST.CDS.2201, Psychrobacter_sp._A36_bc80__testmultiplegenomes.RAST.CDS.1595, Psychrobacter_sp._A36_bc80__testmultiplegenomes.RAST.CDS.1594, Psychrobacter_sp._A36_bc80__testmultiplegenomes.RAST.CDS.3090, Psychrobacter_sp._A36_bc80__testmultiplegenomes.RAST.CDS.2681, Psychrobacter_sp._A36_bc80__testmultiplegenomes.RAST.CDS.690, Psychrobacter_sp._A36_bc80__testmultiplegenomes.RAST.CDS.688, Psychrobacter_sp._A36_bc80__testmultiplegenomes.RAST.CDS.1684, Psychrobacter_sp._A36_bc80__testmultiplegenomes.RAST.CDS.1685, Psychrobacter_sp._A36_bc80__testmultiplegenomes.RAST.CDS.1686, Psychrobacter_sp._A36_bc80__testmultiplegenomes.RAST.CDS.3673, Psychrobacter_sp._A36_bc80__testmultiplegenomes.RAST.CDS.3147, Psychrobacter_sp._A36_bc80__testmultiplegenomes.RAST.CDS.1527, Psychrobacter_sp._A36_bc80__testmultiplegenomes.RAST.CDS.1526, Psychrobacter_sp._A36_bc80__testmultiplegenomes.RAST.CDS.2432, Psychrobacter_sp._A36_bc80__testmultiplegenomes.RAST.CDS.2434, Psychrobacter_sp._A36_bc80__testmultiplegenomes.RAST.CDS.2431, Psychrobacter_sp._A36_bc80__testmultiplegenomes.RAST.CDS.2433, Psychrobacter_sp._A36_bc80__testmultiplegenomes.RAST.CDS.1855, Psychrobacter_sp._A36_bc80__testmultiplegenomes.RAST.CDS.1853, Psychrobacter_sp._A36_bc80__testmultiplegenomes.RAST.CDS.1854, Psychrobacter_sp._A36_bc80__testmultiplegenomes.RAST.CDS.3363, Psychrobacter_sp._A36_bc80__testmultiplegenomes.RAST.CDS.3364, Psychrobacter_sp._A36_bc80__testmultiplegenomes.RAST.CDS.87, Psychrobacter_sp._A36_bc80__testmultiplegenomes.RAST.CDS.692, Psychrobacter_sp._A36_bc80__testmultiplegenomes.RAST.CDS.691, Psychrobacter_sp._A36_bc80__testmultiplegenomes.RAST.CDS.616, Psychrobacter_sp._A36_bc80__testmultiplegenomes.RAST.CDS.2282, Psychrobacter_sp._A36_bc80__testmultiplegenomes.RAST.CDS.3780, Psychrobacter_sp._A36_bc80__testmultiplegenomes.RAST.CDS.1988, Psychrobacter_sp._A36_bc80__testmultiplegenomes.RAST.CDS.576, Psychrobacter_sp._A36_bc80__testmultiplegenomes.RAST.CDS.3774, Psychrobacter_sp._A36_bc80__testmultiplegenomes.RAST.CDS.3775, Psychrobacter_sp._A36_bc80__testmultiplegenomes.RAST.CDS.3790, Psychrobacter_sp._A36_bc80__testmultiplegenomes.RAST.CDS.3783, Psychrobacter_sp._A36_bc80__testmultiplegenomes.RAST.CDS.3192, Psychrobacter_sp._A36_bc80__testmultiplegenomes.RAST.CDS.3781, Psychrobacter_sp._A36_bc80__testmultiplegenomes.RAST.CDS.3801, Psychrobacter_sp._A36_bc80__testmultiplegenomes.RAST.CDS.3760, Psychrobacter_sp._A36_bc80__testmultiplegenomes.RAST.CDS.3357, Psychrobacter_sp._A36_bc80__testmultiplegenomes.RAST.CDS.3789, Psychrobacter_sp._A36_bc80__testmultiplegenomes.RAST.CDS.1548, Psychrobacter_sp._A36_bc80__testmultiplegenomes.RAST.CDS.1109, Psychrobacter_sp._A36_bc80__testmultiplegenomes.RAST.CDS.693, Psychrobacter_sp._A36_bc80__testmultiplegenomes.RAST.CDS.1107, Psychrobacter_sp._A36_bc80__testmultiplegenomes.RAST.CDS.2383, Psychrobacter_sp._A36_bc80__testmultiplegenomes.RAST.CDS.935, Psychrobacter_sp._A36_bc80__testmultiplegenomes.RAST.CDS.3766, Psychrobacter_sp._A36_bc80__testmultiplegenomes.RAST.CDS.1019, Psychrobacter_sp._A36_bc80__testmultiplegenomes.RAST.CDS.1245, Psychrobacter_sp._A36_bc80__testmultiplegenomes.RAST.CDS.1272, Psychrobacter_sp._A36_bc80__testmultiplegenomes.RAST.CDS.1547, Psychrobacter_sp._A36_bc80__testmultiplegenomes.RAST.CDS.707, Psychrobacter_sp._A36_bc80__testmultiplegenomes.RAST.CDS.706, Psychrobacter_sp._A36_bc80__testmultiplegenomes.RAST.CDS.3777, Psychrobacter_sp._A36_bc80__testmultiplegenomes.RAST.CDS.3193, Psychrobacter_sp._A36_bc80__testmultiplegenomes.RAST.CDS.3763, Psychrobacter_sp._A36_bc80__testmultiplegenomes.RAST.CDS.3778, Psychrobacter_sp._A36_bc80__testmultiplegenomes.RAST.CDS.3799, Psychrobacter_sp._A36_bc80__testmultiplegenomes.RAST.CDS.3279, Psychrobacter_sp._A36_bc80__testmultiplegenomes.RAST.CDS.3280, Psychrobacter_sp._A36_bc80__testmultiplegenomes.RAST.CDS.3756, Psychrobacter_sp._A36_bc80__testmultiplegenomes.RAST.CDS.1755, Psychrobacter_sp._A36_bc80__testmultiplegenomes.RAST.CDS.8, Psychrobacter_sp._A36_bc80__testmultiplegenomes.RAST.CDS.9, Psychrobacter_sp._A36_bc80__testmultiplegenomes.RAST.CDS.3772, Psychrobacter_sp._A36_bc80__testmultiplegenomes.RAST.CDS.3773, Psychrobacter_sp._A36_bc80__testmultiplegenomes.RAST.CDS.2895, Psychrobacter_sp._A36_bc80__testmultiplegenomes.RAST.CDS.3358, Psychrobacter_sp._A36_bc80__testmultiplegenomes.RAST.CDS.3671, Psychrobacter_sp._A36_bc80__testmultiplegenomes.RAST.CDS.3669, Psychrobacter_sp._A36_bc80__testmultiplegenomes.RAST.CDS.3670, Psychrobacter_sp._A36_bc80__testmultiplegenomes.RAST.CDS.1279, Psychrobacter_sp._A36_bc80__testmultiplegenomes.RAST.CDS.3768, Psychrobacter_sp._A36_bc80__testmultiplegenomes.RAST.CDS.1197, Psychrobacter_sp._A36_bc80__testmultiplegenomes.RAST.CDS.1280, Psychrobacter_sp._A36_bc80__testmultiplegenomes.RAST.CDS.3786, Psychrobacter_sp._A36_bc80__testmultiplegenomes.RAST.CDS.3771, Psychrobacter_sp._A36_bc80__testmultiplegenomes.RAST.CDS.3362, Psychrobacter_sp._A36_bc80__testmultiplegenomes.RAST.CDS.1108, Psychrobacter_sp._A36_bc80__testmultiplegenomes.RAST.CDS.1162, Psychrobacter_sp._A36_bc80__testmultiplegenomes.RAST.CDS.1161, Psychrobacter_sp._A36_bc80__testmultiplegenomes.RAST.CDS.3788, Psychrobacter_sp._A36_bc80__testmultiplegenomes.RAST.CDS.3787, Psychrobacter_sp._A36_bc80__testmultiplegenomes.RAST.CDS.3194, Psychrobacter_sp._A36_bc80__testmultiplegenomes.RAST.CDS.3367, Psychrobacter_sp._A36_bc80__testmultiplegenomes.RAST.CDS.3785, Psychrobacter_sp._A36_bc80__testmultiplegenomes.RAST.CDS.3784, Psychrobacter_sp._A36_bc80__testmultiplegenomes.RAST.CDS.3800, Psychrobacter_sp._A36_bc80__testmultiplegenomes.RAST.CDS.270, Psychrobacter_sp._A36_bc80__testmultiplegenomes.RAST.CDS.3770, Psychrobacter_sp._A36_bc80__testmultiplegenomes.RAST.CDS.3368, Psychrobacter_sp._A36_bc80__testmultiplegenomes.RAST.CDS.2684, Psychrobacter_sp._A36_bc80__testmultiplegenomes.RAST.CDS.1271, Psychrobacter_sp._A36_bc80__testmultiplegenomes.RAST.CDS.3782, Psychrobacter_sp._A36_bc80__testmultiplegenomes.RAST.CDS.26, Psychrobacter_sp._A36_bc80__testmultiplegenomes.RAST.CDS.802, Psychrobacter_sp._A36_bc80__testmultiplegenomes.RAST.CDS.803, Psychrobacter_sp._A36_bc80__testmultiplegenomes.RAST.CDS.3769, Psychrobacter_sp._A36_bc80__testmultiplegenomes.RAST.CDS.1807, Psychrobacter_sp._A36_bc80__testmultiplegenomes.RAST.CDS.1023, Psychrobacter_sp._A36_bc80__testmultiplegenomes.RAST.CDS.1024, Psychrobacter_sp._A36_bc80__testmultiplegenomes.RAST.CDS.3776, Psychrobacter_sp._A36_bc80__testmultiplegenomes.RAST.CDS.2026, Psychrobacter_sp._A36_bc80__testmultiplegenomes.RAST.CDS.2028, Psychrobacter_sp._A36_bc80__testmultiplegenomes.RAST.CDS.2027, Psychrobacter_sp._A36_bc80__testmultiplegenomes.RAST.CDS.3765, Psychrobacter_sp._A36_bc80__testmultiplegenomes.RAST.CDS.1450, Psychrobacter_sp._A36_bc80__testmultiplegenomes.RAST.CDS.1451, Psychrobacter_sp._A36_bc80__testmultiplegenomes.RAST.CDS.3779, Psychrobacter_sp._A36_bc80__testmultiplegenomes.RAST.CDS.3764, Psychrobacter_sp._A36_bc80__testmultiplegenomes.RAST.CDS.1344, Psychrobacter_sp._A36_bc80__testmultiplegenomes.RAST.CDS.1342, Psychrobacter_sp._A36_bc80__testmultiplegenomes.RAST.CDS.1343, Psychrobacter_sp._A36_bc80__testmultiplegenomes.RAST.CDS.1341, Psychrobacter_sp._A36_bc80__testmultiplegenomes.RAST.CDS.1340, Psychrobacter_sp._A36_bc80__testmultiplegenomes.RAST.CDS.361, Psychrobacter_sp._A36_bc80__testmultiplegenomes.RAST.CDS.347, Psychrobacter_sp._A36_bc80__testmultiplegenomes.RAST.CDS.1278, Psychrobacter_sp._A36_bc80__testmultiplegenomes.RAST.CDS.1281, Psychrobacter_sp._A36_bc80__testmultiplegenomes.RAST.CDS.583, Psychrobacter_sp._A36_bc80__testmultiplegenomes.RAST.CDS.1284, Psychrobacter_sp._A36_bc80__testmultiplegenomes.RAST.CDS.1285, Psychrobacter_sp._A36_bc80__testmultiplegenomes.RAST.CDS.1283, Psychrobacter_sp._A36_bc80__testmultiplegenomes.RAST.CDS.1282, Psychrobacter_sp._A36_bc80__testmultiplegenomes.RAST.CDS.1567, Psychrobacter_sp._A36_bc80__testmultiplegenomes.RAST.CDS.1568, Psychrobacter_sp._A36_bc80__testmultiplegenomes.RAST.CDS.2281, Psychrobacter_sp._A36_bc80__testmultiplegenomes.RAST.CDS.694, Psychrobacter_sp._A36_bc80__testmultiplegenomes.RAST.CDS.51, Psychrobacter_sp._A36_bc80__testmultiplegenomes.RAST.CDS.3761, Psychrobacter_sp._A36_bc80__testmultiplegenomes.RAST.CDS.3762